One subsystem of B_wexlerae (DriesClose/Validation-PaRMMoSaHN), a genome-scale metabolic model of an organism or community that the file does not name: 6 reactions and 4 genes.

1. diphosphate phosphohydrolase, EC 3.6.1.1
   H2O + PPi -> 2 Phosphate + H+  (cytosol)
   Genes: KMAKEL_07965

2. Triphosphate phosphohydrolase, EC 3.6.1.1
   H2O + Triphosphate -> PPi + Phosphate + H+  (cytosol)
   Genes: KMAKEL_07965

3. AMP:diphosphate phospho-D-ribosyltransferase, EC 2.4.2.7
   PRPP + Adenine -> PPi + H+ + AMP  (cytosol)
   Genes: KMAKEL_03430 or KMAKEL_17280

4. GMP:diphosphate 5-phospho-alpha-D-ribosyltransferase, EC 2.4.2.22
   PRPP + Guanine -> PPi + H+ + GMP  (cytosol)
   Genes: KMAKEL_03430 or KMAKEL_14750 or KMAKEL_17280

5. 1-(5'-Phosphoribosyl)-5-amino-4-imidazolecarboxamide:pyrophosphate phosphoribosyltransferase, EC 2.4.2.7
   PRPP + 5-Amino-4-imidazolecarboxyamide -> PPi + H+ + AICAR  (cytosol)
   Genes: KMAKEL_17280

6. adenine phosphoribosyltransferase, EC 2.4.2.7
   PPi + H+ + AICAR <-> PRPP + C04051  (cytosol)
   Genes: KMAKEL_17280

Subsystem: (aminomethyl)phosphonate degradation